One subsystem of MEint6647 (celawson87/reverseEcology), a genome-scale metabolic model of an organism or community that the file does not name: 11 reactions and 9 genes.
The model file names no subsystems; reactions are grouped by the subsystem or pathway that their identifiers have in BiGG, VMH, KEGG or MetaCyc, so a group may be only a fragment of its pathway.

reaction | equation | compartment | EC | gene rule | PMID
ATP:pantothenate 4'-phosphotransferase | ATP + PAN <=> ADP + 4-phosphopantothenate | cytosol | 2.7.1.33 | MEint6647_CDS_1865 | -
phosphopantothenate-cysteine ligase | CTP + L-Cysteine + 4-phosphopantothenate => PPi + CMP + (R)-4'-Phosphopantothenoyl-L-cysteine | cytosol | 6.3.2.5 | MEint6647_CDS_1241 | -
N-[(R)-4'-Phosphopantothenoyl]-L-cysteine carboxy-lyase | H+ + (R)-4'-Phosphopantothenoyl-L-cysteine => CO2 + Phosphopantetheine | cytosol | 4.1.1.36 | MEint6647_CDS_1241 and MEint6647_CDS_1241 | -
ATP:pantetheine-4'-phosphate adenylyltransferase | ATP + Phosphopantetheine <=> PPi + Dephospho-CoA | cytosol | 2.7.7.3 | MEint6647_CDS_1624 | -
ATP:dephospho-CoA 3'-phosphotransferase | ATP + Dephospho-CoA => ADP + CoA | cytosol | 2.7.1.24 | MEint6647_CDS_1538 | -
4 Phosphopantothenate L cysteine ligase | ATP + L-Cysteine + 4-phosphopantothenate => PPi + AMP + (R)-4'-Phosphopantothenoyl-L-cysteine | cytosol | 6.3.2.5, 6.3.2.51 | MEint6647_CDS_1241 | -
CoA:apo-[acyl-carrier-protein] pantetheinephosphotransferase | CoA + apo-ACP <=> Adenosine 3-5-bisphosphate + ACP | cytosol | 2.7.8.-, 2.7.8.7 | MEint6647_CDS_1744 or MEint6647_CDS_1517 | -
2,3-Dihydroxy-3-methylbutanoate:NADP+ oxidoreductase (isomerizing) | NADPH + H+ + ALCTT <=> NADP + 2,3-Dihydroxy-isovalerate | cytosol | 1.1.1.86 | MEint6647_CDS_1708 | -
2,3-Dihydroxy-3-methylbutanoate hydro-lyase | 2,3-Dihydroxy-isovalerate => H2O + 3-Methyl-2-oxobutanoate | cytosol | 4.2.1.9 | MEint6647_CDS_1712 | -
5,10-Methylenetetrahydrofolate:3-methyl-2-oxobutanoate | H2O + 3-Methyl-2-oxobutanoate + 5-10-Methylenetetrahydrofolate <=> Tetrahydrofolate + 2-Dehydropantoate | cytosol | 2.1.2.11 | MEint6647_CDS_1331 | -
Pantoate NADP 2 oxidoreductase | NADP + Pantoate <=> NADPH + H+ + 2-Dehydropantoate | cytosol | 1.1.1.169 | MEint6647_CDS_1708 | -

Subsystem: Pantothenate and CoA biosynthesis